blankName (saracardoso/Metabolic_Models): Transport reactions (part 13 of 21)
Organism: Homo sapiens
4034 reactions and 586 genes.

reaction | equation | compartment | EC | gene rule | PMID
MAR00768 | glucosylceramide pool [cytosol] => glucosylceramide pool [endoplasmic reticulum] | several | - | CERT1 | 10856719
MAR00771 | SM pool [cytosol] => SM pool [endoplasmic reticulum] | several | - | - | - Closed in the default model.
MAR00966 | 5(S)-HETE [cytosol] => 5(S)-HETE [endoplasmic reticulum] | several | - | - | - Closed in the default model.
MAR01143 | 5-oxo-6-trans-LTB4 [cytosol] <=> 5-oxo-6-trans-LTB4 [endoplasmic reticulum] | several | - | - | -
MAR01189 | 5-oxo-(6E)-12-epi-LTB4 [cytosol] <=> 5-oxo-(6E)-12-epi-LTB4 [endoplasmic reticulum] | several | - | - | -
MAR01240 | 10,11-dihydro-20-trihydroxy-LTB4 [endoplasmic reticulum] => 10,11-dihydro-20-trihydroxy-LTB4 [cytosol] | several | - | - | - Closed in the default model.
MAR01252 | 20-CoA-20-oxo-LTB4 [cytosol] => 20-CoA-20-oxo-LTB4 [endoplasmic reticulum] | several | - | - | - Closed in the default model.
MAR01269 | 10,11-dihydro-LTB4-CoA [cytosol] => 10,11-dihydro-LTB4-CoA [endoplasmic reticulum] | several | - | - | - Closed in the default model.
MAR01392 | 2 H+ [cytosol] + prostaglandin G1 [cytosol] <=> H2O [endoplasmic reticulum] + prostaglandin H1 [cytosol] | several | 1.14.99.1 | PTGS2 or PTGS1 | -
MAR01937 | pregnenolone [cytosol] => pregnenolone [endoplasmic reticulum] | several | - | - | - Closed in the default model.
MAR01998 | cortisol [cytosol] <=> cortisol [endoplasmic reticulum] | several | - | - | -
MAR02039 | estrone [cytosol] <=> estrone [endoplasmic reticulum] | several | - | - | -
MAR02066 | estrone-2,3-quinone [cytosol] => estrone-2,3-quinone [endoplasmic reticulum] | several | - | - | - Closed in the default model.
MAR02081 | estrone-3,4-quinone [cytosol] => estrone-3,4-quinone [endoplasmic reticulum] | several | - | - | - Closed in the default model.
MAR02092 | 17beta-estradiol-3,4-quinone [cytosol] => 17beta-estradiol-3,4-quinone [endoplasmic reticulum] | several | - | - | - Closed in the default model.
MAR02103 | 17beta-estradiol-2,3-quinone [cytosol] => 17beta-estradiol-2,3-quinone [endoplasmic reticulum] | several | - | - | - Closed in the default model.
MAR02554 | leukotriene B5 [cytosol] <=> leukotriene B5 [endoplasmic reticulum] | several | - | - | -
MAR03953 | 6-phospho-D-gluconate [cytosol] => 6-phospho-D-gluconate [endoplasmic reticulum] | several | - | - | - Closed in the default model.
MAR04846 | AMP [cytosol] + ATP [endoplasmic reticulum] <=> AMP [endoplasmic reticulum] + ATP [cytosol] | several | - | - | 14598172, 18406340, 9759482
MAR04856 | glucose-6-phosphate [cytosol] => glucose-6-phosphate [endoplasmic reticulum] | several | - | GPI or SLC37A4 | 11879177, 12062448 Closed in the default model.
MAR04876 | ribose-5-phosphate [cytosol] <=> ribose-5-phosphate [endoplasmic reticulum] | several | - | - | -
MAR04877 | ribulose-5-phosphate [cytosol] => ribulose-5-phosphate [endoplasmic reticulum] | several | - | - | 16756494 Closed in the default model.
MAR04878 | UDP-glucose [cytosol] => UDP-glucose [endoplasmic reticulum] | several | - | - | 7050120 Closed in the default model.
MAR04883 | H2O [cytosol] => H2O [endoplasmic reticulum] | several | - | - | 3888072, 4684694 Closed in the default model.
MAR04894 | O2 [cytosol] <=> O2 [endoplasmic reticulum] | several | - | - | -
MAR04906 | ADP [endoplasmic reticulum] + ATP [cytosol] => ADP [cytosol] + ATP [endoplasmic reticulum] | several | - | NME1-NME2 or NME3 or NME4 or NME5 or NME7 or AK9 or NME6 or NME1 or NME2 | 1459, 18406340, 8132483, 14598172
MAR04913 | CoA [cytosol] => CoA [endoplasmic reticulum] | several | - | - | 14598172 Closed in the default model.
MAR04917 | CO2 [cytosol] <=> CO2 [endoplasmic reticulum] | several | - | - | 3888072, 911815
MAR04941 | CMP [cytosol] <=> CMP [endoplasmic reticulum] | several | - | - | 7325681
MAR05012 | N-acetyl-D-mannosamine [endoplasmic reticulum] => N-acetyl-D-mannosamine [extracellular] | several | - | - | - Closed in the default model.
MAR05205 | apoA1 [cytosol] => apoA1 [endoplasmic reticulum] | several | - | - | 12006608 Closed in the default model.
MAR05245 | VLDL [endoplasmic reticulum] => VLDL [extracellular] | several | - | - | - Closed in the default model.
MAR00006 | VLDL => 10385 TAG-VLDL pool + VLDL remnant | extracellular | 3.1.1.34, 3.1.1.23 | MGLL or ABHD12 or SDC1 or HSPG2 or ABHD6 or LPL or GPIHBP1 | - Closed in the default model.
MAR00007 | H2O + TAG-VLDL pool => 1,2-diacylglycerol-VLDL pool + fatty acid-VLDL pool | extracellular | 3.1.1.34 | LPL | - Closed in the default model.
MAR00008 | 1,2-diacylglycerol-VLDL pool + H2O => 1-acylglycerol-VLDL pool + fatty acid-VLDL pool | extracellular | 3.1.1.34 | LPL | - Closed in the default model.
MAR00009 | 1-acylglycerol-VLDL pool [extracellular] => 1-acylglycerol-VLDL pool [cytosol] | several | - | - | - Closed in the default model.
MAR01728: Triacylglycerol Transport | TAG-VLDL pool [extracellular] => TAG-VLDL pool [cytosol] | several | 3.1.6.2 | - | - Closed in the default model.
MAR07441: Export of Triglyceride | TAG-VLDL pool [cytosol] => TAG-VLDL pool [extracellular] | several | - | - | - Closed in the default model.
MAR10041: TAG-VLDL pool transport (Cytosol to Endoplasmic reticulum) | TAG-VLDL pool [cytosol] => TAG-VLDL pool [endoplasmic reticulum] | several | - | - | - Closed in the default model.
MAR05241 | VLDL remnant [extracellular] => VLDL remnant [lysosome] | several | - | LDLR | - Closed in the default model.
MAR05342 | H+ [cytosol] + Pi [cytosol] <=> H+ [endoplasmic reticulum] + Pi [endoplasmic reticulum] | several | - | SLC17A7 or SLC17A3 | 8691743
MAR05347 | PPi [cytosol] <=> PPi [endoplasmic reticulum] | several | - | - | 3031070, 6253473
MAR05354 | CDP-choline [cytosol] => CDP-choline [endoplasmic reticulum] | several | - | - | - Closed in the default model.
MAR06386 | glucose-6-phosphate [cytosol] + Pi [endoplasmic reticulum] => glucose-6-phosphate [endoplasmic reticulum] + Pi [cytosol] | several | - | SLC37A4 | 12811562
MAR06387 | Na+ [cytosol] + Pi [cytosol] => Na+ [endoplasmic reticulum] + Pi [endoplasmic reticulum] | several | - | - | 17466261 Closed in the default model.
MAR06388 | Pi [endoplasmic reticulum] + PPi [cytosol] => Pi [cytosol] + PPi [endoplasmic reticulum] | several | - | - | 8691743 Closed in the default model.
MAR06425 | alpha-tocotrienol [cytosol] => alpha-tocotrienol [endoplasmic reticulum] | several | - | - | - Closed in the default model.
MAR06430 | 13-carboxy-alpha-tocotrienol [endoplasmic reticulum] => 13-carboxy-alpha-tocotrienol [cytosol] | several | - | - | - Closed in the default model.
MAR06431 | 13-carboxy-alpha-tocotrienol [cytosol] => 13-carboxy-alpha-tocotrienol [mitochondria] | several | - | - | -
MAR06445 | 13-carboxy-gamma-tocotrienol [endoplasmic reticulum] => 13-carboxy-gamma-tocotrienol [cytosol] | several | - | - | - Closed in the default model.
MAR06446 | 13-carboxy-gamma-tocotrienol [cytosol] => 13-carboxy-gamma-tocotrienol [mitochondria] | several | - | - | -
MAR06463 | gamma-tocopherol [cytosol] => gamma-tocopherol [endoplasmic reticulum] | several | - | - | - Closed in the default model.
MAR06468 | 13-carboxy-gamma-tocopherol [cytosol] => 13-carboxy-gamma-tocopherol [endoplasmic reticulum] | several | - | - | - Closed in the default model.
MAR06475 | alpha-tocopherol [cytosol] => alpha-tocopherol [endoplasmic reticulum] | several | - | - | - Closed in the default model.
MAR06480 | 13-carboxy-alpha-tocopherol [endoplasmic reticulum] => 13-carboxy-alpha-tocopherol [cytosol] | several | - | - | - Closed in the default model.
MAR06481 | 13-carboxy-alpha-tocopherol [cytosol] => 13-carboxy-alpha-tocopherol [mitochondria] | several | - | - | -
MAR07257 | dolichyl-phosphate [endoplasmic reticulum] => dolichyl-phosphate [cytosol] | several | - | - | -
MAR07262 | dolichol [cytosol] => dolichol [endoplasmic reticulum] | several | - | - | - Closed in the default model.
MAR07272 | dolichyl-phosphate-D-mannose [cytosol] => dolichyl-phosphate-D-mannose [endoplasmic reticulum] | several | - | - | -
MAR07273 | G00006 [cytosol] => G00006 [endoplasmic reticulum] | several | - | - | -
MAR07766 | SAM [cytosol] => SAM [endoplasmic reticulum] | several | - | - | - Closed in the default model.
MAR07768 | SAH [cytosol] => SAH [endoplasmic reticulum] | several | - | - | - Closed in the default model.
MAR07772 | NAD+ [endoplasmic reticulum] => NAD+ [cytosol] | several | - | - | - Closed in the default model.
MAR07776 | NADH [cytosol] => NADH [endoplasmic reticulum] | several | - | - | - Closed in the default model.
MAR07778 | NADP+ [endoplasmic reticulum] => NADP+ [cytosol] | several | - | - | -
MAR07780 | NADPH [cytosol] => NADPH [endoplasmic reticulum] | several | - | - | -
MAR07789 | FADH2 [cytosol] => FADH2 [endoplasmic reticulum] | several | - | - | -
MAR07791 | FAD [endoplasmic reticulum] => FAD [cytosol] | several | - | - | -
MAR07929 | 11-deoxycortisol [cytosol] <=> 11-deoxycortisol [endoplasmic reticulum] | several | - | - | -
MAR07933 | 11-deoxycorticosterone [cytosol] => 11-deoxycorticosterone [endoplasmic reticulum] | several | - | - | - Closed in the default model.
MAR07947 | pregnenolone sulfate [cytosol] => pregnenolone sulfate [endoplasmic reticulum] | several | - | - | - Closed in the default model.
MAR07953 | dehydroepiandrosterone [cytosol] => dehydroepiandrosterone [endoplasmic reticulum] | several | - | - | - Closed in the default model.
MAR07956 | testosterone [cytosol] <=> testosterone [endoplasmic reticulum] | several | - | - | -
MAR07960 | 6beta-hydroxytestosterone [cytosol] => 6beta-hydroxytestosterone [endoplasmic reticulum] | several | - | - | - Closed in the default model.
MAR07963 | estrone-glucuronide [cytosol] => estrone-glucuronide [endoplasmic reticulum] | several | - | - | - Closed in the default model.
MAR07966 | androsterone-glucuronide [cytosol] <=> androsterone-glucuronide [endoplasmic reticulum] | several | - | - | -
MAR07969 | estradiol-17beta [cytosol] <=> estradiol-17beta [endoplasmic reticulum] | several | - | - | -
MAR07981 | etiocholan-3alpha-ol-17-one 3-glucuronide [cytosol] <=> etiocholan-3alpha-ol-17-one 3-glucuronide [endoplasmic reticulum] | several | - | - | -
MAR07983 | estriol [cytosol] <=> estriol [endoplasmic reticulum] | several | - | - | -
MAR07985 | 16-glucuronide-estriol [cytosol] <=> 16-glucuronide-estriol [endoplasmic reticulum] | several | - | - | -
MAR07988 | 5-alpha-dihydrotestosterone [cytosol] <=> 5-alpha-dihydrotestosterone [endoplasmic reticulum] | several | - | - | -
MAR07989 | 5alpha-dihydrotestosterone-glucuronide [cytosol] <=> 5alpha-dihydrotestosterone-glucuronide [endoplasmic reticulum] | several | - | - | -
MAR08030 | N6,N6,N6-trimethyl-L-lysine [endoplasmic reticulum] => N6,N6,N6-trimethyl-L-lysine [cytosol] | several | - | - | -
MAR10405: Transport of N6, N6, N6-Trimethyl-L-Lysine, Diffusion | N6,N6,N6-trimethyl-L-lysine [cytosol] <=> N6,N6,N6-trimethyl-L-lysine [extracellular] | several | - | - | -
MAR08058 | ebastine [cytosol] => ebastine [endoplasmic reticulum] | several | - | - | - Closed in the default model.
MAR08060 | hydroxylated-ebastine [cytosol] => hydroxylated-ebastine [endoplasmic reticulum] | several | - | - | - Closed in the default model.
MAR08234 | sphingosine-1-phosphate [cytosol] <=> sphingosine-1-phosphate [endoplasmic reticulum] | several | - | - | -
MAR08236 | sphingosine [cytosol] <=> sphingosine [endoplasmic reticulum] | several | - | - | -
MAR08239 | sphinganine-1-phosphate [cytosol] <=> sphinganine-1-phosphate [endoplasmic reticulum] | several | - | - | -
MAR08347 | L-gulono-1,4-lactone [cytosol] => L-gulono-1,4-lactone [endoplasmic reticulum] | several | - | - | - Closed in the default model.
MAR08350 | D-glucurono-6,3-lactone [cytosol] <=> D-glucurono-6,3-lactone [endoplasmic reticulum] | several | - | - | -
MAR08351 | L-gulonate [endoplasmic reticulum] => L-gulonate [cytosol] | several | - | - | - Closed in the default model.
MAR08358 | acetaldehyde [cytosol] <=> acetaldehyde [endoplasmic reticulum] | several | - | - | -
MAR08382 | glucosaminyl-acylphosphatidylinositol [cytosol] => glucosaminyl-acylphosphatidylinositol [endoplasmic reticulum] | several | - | - | -
MAR08594 | androsterone [cytosol] <=> androsterone [endoplasmic reticulum] | several | - | - | -
MAR08715 | retinoyl-glucuronide [endoplasmic reticulum] => retinoyl-glucuronide [cytosol] | several | - | - | -
MAR08714 | retinoyl-glucuronide [cytosol] => retinoyl-glucuronide [extracellular] | several | - | - | -
MAR08716 | 13-cis-retinoate [cytosol] => 13-cis-retinoate [endoplasmic reticulum] | several | - | - | -
MAR08719 | 13-cis-retinoyl-glucuronide [endoplasmic reticulum] => 13-cis-retinoyl-glucuronide [cytosol] | several | - | - | - Closed in the default model.
MAR08718 | 13-cis-retinoyl-glucuronide [cytosol] => 13-cis-retinoyl-glucuronide [extracellular] | several | - | - | -
MAR08851 | testosterone glucuronide [cytosol] <=> testosterone glucuronide [endoplasmic reticulum] | several | - | - | -
MAR08855 | thromboxane A2 [cytosol] => thromboxane A2 [endoplasmic reticulum] | several | - | - | - Closed in the default model.
MAR08906 | 4-hydroxy-17beta-estradiol [cytosol] => 4-hydroxy-17beta-estradiol [endoplasmic reticulum] | several | - | - | - Closed in the default model.
MAR08919 | mannose [endoplasmic reticulum] => mannose [cytosol] | several | - | - | -
MAR09625 | 1,2-diacylglycerol-LD-PE pool [endoplasmic reticulum] => 1,2-diacylglycerol-LD-PE pool [cytosol] | several | - | - | -
MAR09626 | sulfate [endoplasmic reticulum] => sulfate [cytosol] | several | - | - | - Closed in the default model.
MAR09627 | LacCer pool [endoplasmic reticulum] <=> LacCer pool [cytosol] | several | - | - | -
MAR09640 | LacCer pool [cytosol] <=> LacCer pool [extracellular] | several | - | - | -
MAR08202 | LacCer pool [cytosol] => LacCer pool [lysosome] | several | - | - | - Closed in the default model.
MAR08145 | LacCer pool [cytosol] <=> LacCer pool [Golgi apparatus] | several | - | - | -
MAR09628 | GSSG [endoplasmic reticulum] <=> GSSG [cytosol] | several | - | - | -
MAR11312: Oxidized Glutathione Irreversible Active Transport (Rbc) | ATP [cytosol] + GSSG [cytosol] + H2O [cytosol] => ADP [cytosol] + GSSG [extracellular] + H+ [cytosol] + Pi [cytosol] | several | - | - | 21749716 Closed in the default model.
MAR09629 | gpi_sig [endoplasmic reticulum] <=> gpi_sig [cytosol] | several | - | - | -
MAR09635 | gpi_sig [cytosol] <=> gpi_sig [extracellular] | several | - | - | -
MAR09630 | m3gacpail_prot heparan sulfate [endoplasmic reticulum] <=> m3gacpail_prot heparan sulfate [cytosol] | several | - | - | -
MAR09658 | m3gacpail_prot heparan sulfate [cytosol] <=> m3gacpail_prot heparan sulfate [extracellular] | several | - | - | -
MAR09631 | mem2emgacpail_prot heparan sulfate [endoplasmic reticulum] <=> mem2emgacpail_prot heparan sulfate [cytosol] | several | - | - | -
MAR09663 | mem2emgacpail_prot heparan sulfate [cytosol] <=> mem2emgacpail_prot heparan sulfate [extracellular] | several | - | - | -
MAR09632 | dem2emgacpail_prot heparan sulfate [endoplasmic reticulum] <=> dem2emgacpail_prot heparan sulfate [cytosol] | several | - | - | -
MAR09654 | dem2emgacpail_prot heparan sulfate [cytosol] <=> dem2emgacpail_prot heparan sulfate [extracellular] | several | - | - | -
MAR09633 | dgpi_prot heparan sulfate [endoplasmic reticulum] <=> dgpi_prot heparan sulfate [cytosol] | several | - | - | -
MAR09653 | dgpi_prot heparan sulfate [cytosol] <=> dgpi_prot heparan sulfate [extracellular] | several | - | - | -
MAR09634 | ethanolamine-phosphate [endoplasmic reticulum] <=> ethanolamine-phosphate [cytosol] | several | - | - | -
MAR09827: Transport of Ethanolamine Phosphate | ethanolamine-phosphate [extracellular] <=> ethanolamine-phosphate [cytosol] | several | - | - | -
MAR09716 | deoxycholoyl-CoA [endoplasmic reticulum] => deoxycholoyl-CoA [cytosol] | several | - | - | - Closed in the default model.
MAR09724 | phosphatidate-LD-PC pool [endoplasmic reticulum] => phosphatidate-LD-PC pool [cytosol] | several | - | - | - Closed in the default model.
MAR09732 | glycophosphatidylinositol-(GPI)-anchored-protein-precursor [endoplasmic reticulum] <=> glycophosphatidylinositol-(GPI)-anchored-protein-precursor [cytosol] | several | - | - | -
MAR09731 | glycophosphatidylinositol-(GPI)-anchored-protein-precursor [cytosol] <=> glycophosphatidylinositol-(GPI)-anchored-protein-precursor [extracellular] | several | - | - | -
MAR00038: 10-Formyltetrahydrofolate Mitochondrial Transport via Diffusion | 10-formyl-THF [cytosol] => 10-formyl-THF [mitochondria] | several | - | - | 11375437 Closed in the default model.
MAR00052: 5-Hydroxy-L-Tryptophan Secretion via Secretory Vesicle (ATP Driven) | 5-hydroxy-L-tryptophan [cytosol] + ATP [cytosol] + H2O [cytosol] => 5-hydroxy-L-tryptophan [extracellular] + ADP [cytosol] + H+ [cytosol] + Pi [cytosol] | several | 1.13.11.52 | SLC18A1 or SLC18A2 | 12827358, 15383652 Closed in the default model.
MAR00054: Cholesterol Precursor Intracellular Transport | provitamin D3 [endoplasmic reticulum] => provitamin D3 [cytosol] | several | - | - | - Closed in the default model.
MAR09988: Transport of Cholesta-5, 7-Dien-3Beta-Ol, Active Transport | ATP [cytosol] + H2O [cytosol] + provitamin D3 [cytosol] => ADP [cytosol] + H+ [cytosol] + Pi [cytosol] + provitamin D3 [extracellular] | several | 3.1.1.4 | - | - Closed in the default model.
MAR09989: Transport of Cholesta-5, 7-Dien-3Beta-Ol, Diffusion | provitamin D3 [cytosol] <=> provitamin D3 [extracellular] | several | 3.1.1.4 | - | -
MAR00057: Acetyl Coenzyme A Transport | acetyl-CoA [cytosol] => acetyl-CoA [endoplasmic reticulum] | several | - | SLC33A1 | - Closed in the default model.
MAR00063: Fatty Acid Intracellular Transport | (7Z,10Z,13Z,16Z)-docosatetraenoyl-CoA [cytosol] <=> (7Z,10Z,13Z,16Z)-docosatetraenoyl-CoA [peroxisome] | several | - | - | -
MAR00065: Adrenaline Secretion via Secretory Vesicle (ATP Driven) | adrenaline [cytosol] + ATP [cytosol] + H2O [cytosol] => ADP [cytosol] + adrenaline [extracellular] + H+ [cytosol] + Pi [cytosol] | several | - | SLC18A1 or SLC18A2 | 12827358, 15383652 Closed in the default model.
MAR00080: V-Type ATPase, H+ Transporting, Lysosomal | ATP [cytosol] + H2O [cytosol] => ADP [cytosol] + H+ [lysosome] + Pi [cytosol] | several | 3.6.3.14 | ((ATP6V0A4 and ATP6V0E1 and ATP6V0B and ATP6V0D2 and ATP6V0C) or (ATP6V0E1 and ATP6V0B and ATP6V0D2 and ATP6V0A2 and ATP6V0C) or (ATP6V0A4 and ATP6V0E1 and ATP6V0B and ATP6V0D1 and ATP6V0C) or (ATP6V0A1 and ATP6V0E1 and ATP6V0B and ATP6V0D2 and ATP6V0C) or (ATP6V0A1 and ATP6V0E1 and ATP6V0B and ATP6V0D1 and ATP6V0C) or (TCIRG1 and ATP6V0E1 and ATP6V0B and ATP6V0D1 and ATP6V0C) or (ATP6V0E1 and ATP6V0B and ATP6V0D1 and ATP6V0A2 and ATP6V0C) or (TCIRG1 and ATP6V0E1 and ATP6V0B and ATP6V0D2 and ATP6V0C)) and ((ATP6V1H and ATP6V1D and ATP6V1A and ATP6V1F and ATP6V1G1 and ATP6V1B2 and ATP6V1C1 and ATP6V1E2) or (ATP6V1H and ATP6V1D and ATP6V1A and ATP6V1B1 and ATP6V1F and ATP6V1G1 and ATP6V1C1 and ATP6V1E2) or (ATP6V1H and ATP6V1D and ATP6V1A and ATP6V1F and ATP6V1G1 and ATP6V1C2 and ATP6V1B2 and ATP6V1E2) or (ATP6V1H and ATP6V1D and ATP6V1A and ATP6V1F and ATP6V1E1 and ATP6V1G1 and ATP6V1B2 and ATP6V1C1) or (ATP6V1H and ATP6V1D and ATP6V1A and ATP6V1B1 and ATP6V1F and ATP6V1E1 and ATP6V1G1 and ATP6V1C1) or (ATP6V1H and ATP6V1D and ATP6V1A and ATP6V1F and ATP6V1B2 and ATP6V1C1 and ATP6V1G2 and ATP6V1E2) or (ATP6V1H and ATP6V1D and ATP6V1A and ATP6V1F and ATP6V1C2 and ATP6V1B2 and ATP6V1G2 and ATP6V1E2) or (ATP6V1H and ATP6V1D and ATP6V1A and ATP6V1F and ATP6V1E1 and ATP6V1B2 and ATP6V1C1 and ATP6V1G2) or (ATP6V1H and ATP6V1D and ATP6V1A and ATP6V1B1 and ATP6V1F and ATP6V1E1 and ATP6V1G3 and ATP6V1C1) or (ATP6V1H and ATP6V1D and ATP6V1A and ATP6V1F and ATP6V1C2 and ATP6V1B2 and ATP6V1G3 and ATP6V1E2) or (ATP6V1H and ATP6V1D and ATP6V1A and ATP6V1B1 and ATP6V1F and ATP6V1E1 and ATP6V1C2 and ATP6V1G2) or (ATP6V1H and ATP6V1D and ATP6V1A and ATP6V1B1 and ATP6V1F and ATP6V1C2 and ATP6V1G2 and ATP6V1E2) or (ATP6V1H and ATP6V1D and ATP6V1A and ATP6V1B1 and ATP6V1F and ATP6V1E1 and ATP6V1C1 and ATP6V1G2) or (ATP6V1H and ATP6V1D and ATP6V1A and ATP6V1F and ATP6V1B2 and ATP6V1G3 and ATP6V1C1 and ATP6V1E2) or (ATP6V1H and ATP6V1D and ATP6V1A and ATP6V1F and ATP6V1E1 and ATP6V1B2 and ATP6V1G3 and ATP6V1C1) or (ATP6V1H and ATP6V1D and ATP6V1A and ATP6V1B1 and ATP6V1F and ATP6V1C1 and ATP6V1G2 and ATP6V1E2) or (ATP6V1H and ATP6V1D and ATP6V1A and ATP6V1B1 and ATP6V1F and ATP6V1G3 and ATP6V1C1 and ATP6V1E2) or (ATP6V1H and ATP6V1D and ATP6V1A and ATP6V1F and ATP6V1E1 and ATP6V1C2 and ATP6V1B2 and ATP6V1G3) or (ATP6V1H and ATP6V1D and ATP6V1A and ATP6V1F and ATP6V1E1 and ATP6V1C2 and ATP6V1B2 and ATP6V1G2) or (ATP6V1H and ATP6V1D and ATP6V1A and ATP6V1B1 and ATP6V1F and ATP6V1E1 and ATP6V1C2 and ATP6V1G3) or (ATP6V1H and ATP6V1D and ATP6V1A and ATP6V1B1 and ATP6V1F and ATP6V1C2 and ATP6V1G3 and ATP6V1E2) or (ATP6V1H and ATP6V1D and ATP6V1A and ATP6V1B1 and ATP6V1F and ATP6V1G1 and ATP6V1C2 and ATP6V1E2) or (ATP6V1H and ATP6V1D and ATP6V1A and ATP6V1B1 and ATP6V1F and ATP6V1E1 and ATP6V1G1 and ATP6V1C2) or (ATP6V1H and ATP6V1D and ATP6V1A and ATP6V1F and ATP6V1E1 and ATP6V1G1 and ATP6V1C2 and ATP6V1B2)) | 10224039, 12628346
MAR00099: Benzoate Transport (Diffusion) | benzoate [extracellular] <=> benzoate [cytosol] | several | 3.5.1.6 | - | -
MAR00100: Benzene Transporter, Endoplasmic Reticulum | benzoate [cytosol] => benzoate [endoplasmic reticulum] | several | - | - | - Closed in the default model.
MAR11297: Intracellular Transport of Benzoate | benzoate [cytosol] <=> benzoate [mitochondria] | several | - | - | -
MAR00120: Intracellular Transport | CDP-diacylglycerol-LD-PI pool [cytosol] => CDP-diacylglycerol-LD-PI pool [mitochondria] | several | 1.1.1.197 | - | - Closed in the default model.
MAR00127: Fatty Acid Intracellular Transport | (7Z,10Z,13Z,16Z,19Z)-docosapentaenoyl-CoA [cytosol] => (7Z,10Z,13Z,16Z,19Z)-docosapentaenoyl-CoA [peroxisome] | several | - | - | - Closed in the default model.
MAR00136: Crmp Hs Transport | ceramide-1P pool [cytosol] <=> ceramide-1P pool [extracellular] | several | 2.7.7.15 | - | 15585321
MAR00138: Carnitine Transport Peroxisome to Mitochondria | 4,8-dimethylnonanoylcarnitine [peroxisome] <=> 4,8-dimethylnonanoylcarnitine [mitochondria] | several | - | - | 12814641, 15464416
MAR00220: Bile Acid Intracellular Transport | glycochenodeoxycholate [peroxisome] <=> glycochenodeoxycholate [cytosol] | several | 1.14.19.1 | - | -
MAR01859 | glycochenodeoxycholate [cytosol] + lepidimoide [cytosol] => glycochenodeoxycholate [extracellular] + lepidimoide [extracellular] | several | - | - | - Closed in the default model.
MAR00219: Bile Acid Intracellular Transport | glycochenodeoxycholate [extracellular] <=> glycochenodeoxycholate [cytosol] | several | 1.14.19.1 | - | -
MAR00229: Dihydrofolate Reversible Mitochondrial Transport | dihydrofolate [cytosol] => dihydrofolate [mitochondria] | several | 2.8.2.2 | - | 11375437 Closed in the default model.
MAR01051: Lipid, Flip-Flop Intracellular Transport | farnesyl-PP [peroxisome] => farnesyl-PP [cytosol] | several | 6.3.2.17 | - | 12840657 Closed in the default model.
MAR08970: Transport of Farnesyl Diphosphate into the Endoplasmic Reticulum | farnesyl-PP [cytosol] <=> farnesyl-PP [endoplasmic reticulum] | several | - | - | -
MAR01052: Lipid, Flip-Flop Intracellular Transport | farnesyl-PP [peroxisome] <=> farnesyl-PP [endoplasmic reticulum] | several | 6.3.2.17 | - | 12121718, 12840657, 14713247
MAR01056: Blood Group Intracellular Transport | Ley Glycolipid [extracellular] => Ley Glycolipid [cytosol] | several | - | - | - Closed in the default model.
MAR01060: Blood Group Intracellular Transport | Ley Glycolipid [Golgi apparatus] => Ley Glycolipid [cytosol] | several | - | - | - Closed in the default model.
MAR01076: Blood Group Intracellular Transport | Leb Glycolipid [extracellular] => Leb Glycolipid [cytosol] | several | - | - | - Closed in the default model.
MAR01078: Blood Group Intracellular Transport | Leb Glycolipid [Golgi apparatus] => Leb Glycolipid [cytosol] | several | 3.2.1.51 | - | - Closed in the default model.
MAR01348: Transport of Galactosyl Glucosyl Ceramide | Galactosyl Glucosyl Ceramide [cytosol] <=> Galactosyl Glucosyl Ceramide [Golgi apparatus] | several | 3.2.1.23 | - | -
MAR01349: Transport of Galactosyl Glucosyl Ceramide | Galactosyl Glucosyl Ceramide [cytosol] <=> Galactosyl Glucosyl Ceramide [lysosome] | several | 3.2.1.23 | - | -
MAR01368: Bile Acid Intracellular Transport | glycocholate [peroxisome] => glycocholate [cytosol] | several | - | - | - Closed in the default model.
MAR01852 | glycocholate [cytosol] + lepidimoide [cytosol] => glycocholate [extracellular] + lepidimoide [extracellular] | several | - | SLC10A1 | 15975683 Closed in the default model.
MAR08879 | glycocholate [extracellular] + HCO3- [cytosol] => glycocholate [cytosol] + HCO3- [extracellular] | several | - | SLCO1A2 or SLCO1B3 or SLCO1B1 | - Closed in the default model.
MAR01354: Bile Acid Intracellular Transport | glycocholate [extracellular] => glycocholate [cytosol] | several | 2.4.1.88 | - | - Closed in the default model.
MAR01369: Transport of Guanosine-5'-Diphosphate | GDP [cytosol] => GDP [Golgi apparatus] | several | 2.1.2.10 | - | - Closed in the default model.
MAR01385: Secretion of L-Glycerate | (S)-Glycerate [cytosol] => (S)-Glycerate [extracellular] | several | 1.2.3.5 | - | 9604805
MAR01438: Transport of Trans-Hexadec-2-Enoyl Coenzyme A | (2E)-hexadecenoyl-CoA [cytosol] => (2E)-hexadecenoyl-CoA [peroxisome] | several | - | - | - Closed in the default model.
MAR01444: H+/K+ Gastric/Non-Gastric P-ATPase And ABC ATPase | ATP [cytosol] + H2O [cytosol] + K+ [extracellular] => ADP [cytosol] + H+ [extracellular] + K+ [cytosol] + Pi [cytosol] | several | 3.6.3.10 | ATP4A and ATP4B | 2160952, 7900835 Closed in the default model.
MAR01447: Hydroxymethylglutaryl Coenzyme A Reversible Peroxisomal Transport | HMG-CoA [cytosol] <=> HMG-CoA [peroxisome] | several | - | - | 14713247
MAR01461: H Transporter, Endoplasmic Reticulum | H+ [cytosol] => H+ [endoplasmic reticulum] | several | - | - | - Closed in the default model.
MAR01462: H Transporter, Peroxisome | H+ [cytosol] => H+ [peroxisome] | several | - | - | - Closed in the default model.
MAR01476: Lactose Transport from Golgi to Extracellular (Via Vesicle) | lactose [Golgi apparatus] => lactose [extracellular] | several | 1.14.13.9 | - | - Closed in the default model.
MAR01483: Transport of Lipoate  via Sodium Symport | ATP [cytosol] + H2O [cytosol] + lipoic acid [extracellular] + Na+ [extracellular] => ADP [cytosol] + H+ [cytosol] + lipoic acid [cytosol] + Na+ [cytosol] + Pi [cytosol] | several | - | SLC5A6 | 10329687, 10334869, 12646417, 15561972, 9516450 Closed in the default model.
MAR01499: Lysophosphatidylcholine Transport | 2-lysolecithin pool [extracellular] <=> 2-lysolecithin pool [cytosol] | several | - | - | 9430701
MAR01514: Monoacylglycerol 2 Transport | 1-acylglycerol-3P pool [extracellular] <=> 1-acylglycerol-3P pool [cytosol] | several | 1.2.1.5 | - | 10344773
MAR01527: Sodium Transport (Uniport) | Na+ [extracellular] => Na+ [cytosol] | several | - | SLC5A1 or SLC5A5 or SLC5A3 | 10893432, 11024018, 11034615, 12679487, 12748858, 1372904, 15546855, 2490366, 7537337, 7789985, 8063771, 8559252, 8806637, 9341168 Closed in the default model.
MAR01528: Sodium/Ammonium Proton Antiporter | Na+ [cytosol] + NH4+ [extracellular] => Na+ [extracellular] + NH4+ [cytosol] | several | - | SLC9A3 or SLC9A1 or SLC9A2 | 10444453, 12845533, 2536298, 2581505, 7631746, 8199403, 8595899 Closed in the default model.
MAR01534: Transport of Ammonium ion via Proton Antiport | H+ [extracellular] + NH4+ [cytosol] => H+ [cytosol] + NH4+ [extracellular] | several | 2.7.4.6 | RHAG or RHBG | 10444453, 11024028, 12920597, 1417776, 14966114, 15284342, 8595899 Closed in the default model.
MAR01561: Fatty Acid Intracellular Transport | octanoyl-CoA [cytosol] <=> octanoyl-CoA [peroxisome] | several | - | - | -
MAR01566: Oxalate Transport Out of Peroxisome | oxalate [peroxisome] => oxalate [cytosol] | several | 4.1.1.23 | - | 15240345 Closed in the default model.
MAR01582: Phosphatidate Transport, Nuclear | phosphatidate-LD-TAG pool [cytosol] => phosphatidate-LD-TAG pool [nucleus] | several | - | - | - Closed in the default model.
MAR01583: Phosphatidylcholine Flippase | ATP [cytosol] + H2O [cytosol] + PC-LD pool [mitochondria] => ADP [cytosol] + H+ [cytosol] + PC-LD pool [cytosol] + Pi [cytosol] | several | 3.6.3.1 | ATP10A | 10856717, 11353404
MAR00476 | ATP [cytosol] + H2O [cytosol] + PC-LD pool [cytosol] => ADP [cytosol] + H+ [cytosol] + PC-LD pool [extracellular] + Pi [cytosol] | several | - | ABCB4 or ABCA1 | 16858612 Closed in the default model.
MAR00734 | PC-LD pool [cytosol] <=> PC-LD pool [Golgi apparatus] | several | - | - | -
MAR07158: Transport of Phosphatidylcholine | PC-LD pool [cytosol] => PC-LD pool [extracellular] | several | - | - | - Closed in the default model.
MAR12096: Phosphatidylcholine Scramblase | PC-LD pool [cytosol] => PC-LD pool [nucleus] | several | - | - | - Closed in the default model.
MAR01617: Fatty Acid Transport via Diffusion | Phytanate [extracellular] <=> Phytanate [cytosol] | several | 1.14.99.1 | - | -
MAR01621: Phosphate Transport, Endoplasmic Reticulum | Pi [endoplasmic reticulum] => Pi [cytosol] | several | - | SLC37A4 | 11879177 Closed in the default model.
MAR01626: Phosphate Transporter, Peroxisome | Pi [cytosol] => Pi [peroxisome] | several | 2.4.1.198 | - | - Closed in the default model.
MAR01645: Transport of Pristanal, Peroxisomal | 2(S)-pristanal [peroxisome] <=> 2(S)-pristanal [cytosol] | several | - | - | -
MAR01648: Transport of Pristanic Acid, Peroxisomal | pristanic acid [peroxisome] => pristanic acid [cytosol] | several | 1.13.11.27 | - | - Closed in the default model.
MAR11966: Transport (ATP-Dependent) into Extracellular Space | ATP [cytosol] + H2O [cytosol] + pristanic acid [cytosol] => ADP [cytosol] + H+ [cytosol] + Pi [cytosol] + pristanic acid [extracellular] | several | - | - | 9831619, 5555776, 23104810
MAR01698: Fatty Acid Retinol Efflux | retinyl-ester [cytosol] => retinyl-ester [extracellular] | several | - | - | 1503811
MAR01705: Fatty Acid Retinol Efflux (9-Cis) | Fatty Acid 9-Cis-Retinol [cytosol] => Fatty Acid 9-Cis-Retinol [extracellular] | several | - | - | 1503811 Closed in the default model.
MAR01712: Ser/Thr Transport (from Golgi to Lysosome) | Protein-Linked Serine Or Threonine Residue (O-Glycosylation Site) [Golgi apparatus] <=> Protein-Linked Serine Or Threonine Residue (O-Glycosylation Site) [lysosome] | several | - | - | 10811962, 11161786
MAR01734: Bile Acid Intracellular Transport | taurochenodeoxycholate [peroxisome] => taurochenodeoxycholate [cytosol] | several | - | - | - Closed in the default model.
MAR01782: Thiamine Monophosphate Transport in via Anion Antiport | H2O [cytosol] + thiamin-P [extracellular] => H2O [extracellular] + thiamin-P [cytosol] | several | - | SLC19A1 | 10542220, 14770311 Closed in the default model.
MAR01789: Thiamine Diphosphate Transport in via Anion Antiport, Mitochondria | 2 H2O [mitochondria] + thiamin-PP [cytosol] => 2 H2O [cytosol] + thiamin-PP [mitochondria] | several | - | - | 12014993 Closed in the default model.
MAR01793: Thiamine Triphosphate Transport in via Anion Antiport | 3 H2O [extracellular] + thiamin-PPP [cytosol] => 3 H2O [cytosol] + thiamin-PPP [extracellular] | several | - | SLC19A1 | 10542220, 14770311 Closed in the default model.
MAR01795: Fatty Acid Intracellular Transport | (5Z,8Z,11Z,14Z,17Z)-eicosapentaenoyl-CoA [cytosol] <=> (5Z,8Z,11Z,14Z,17Z)-eicosapentaenoyl-CoA [peroxisome] | several | - | - | -
MAR01824: 27 Hydroxy Cholesterol Transport | 26-hydroxycholesterol [endoplasmic reticulum] => 26-hydroxycholesterol [mitochondria] | several | - | - | - Closed in the default model.
MAR10455: Transport of 26-Hydroxycholesterol, Intracellular | 26-hydroxycholesterol [mitochondria] => 26-hydroxycholesterol [cytosol] | several | - | - | - Closed in the default model.
MAR11880: Transport of 26-Hydroxycholesterol, Extracellular Space, within Lipoproteins | 26-hydroxycholesterol [cytosol] => 26-hydroxycholesterol [extracellular] | several | - | - | 10998465
MAR01829: 24 Trihydroxy Cholesterol Transport | cholest-5-ene-3beta,7alpha,24(S)-triol [endoplasmic reticulum] => cholest-5-ene-3beta,7alpha,24(S)-triol [cytosol] | several | 6.2.1.7 | - | - Closed in the default model.
MAR01849: 24 Trihydroxy Cholesterol Transport | cholest-5-ene-3beta,7alpha,24(S)-triol [cytosol] => cholest-5-ene-3beta,7alpha,24(S)-triol [extracellular] | several | 6.2.1.7 | - | - Closed in the default model.
MAR01851: 25 Trihydroxy Cholesterol Transport | cholest-5-ene-3beta,7alpha,25-triol [endoplasmic reticulum] => cholest-5-ene-3beta,7alpha,25-triol [cytosol] | several | 6.2.1.7 | - | - Closed in the default model.
MAR01856: 25 Trihydroxy Cholesterol Transport | cholest-5-ene-3beta,7alpha,25-triol [cytosol] => cholest-5-ene-3beta,7alpha,25-triol [extracellular] | several | 6.2.1.7 | - | - Closed in the default model.
MAR01858: 27 Trihydroxy Cholesterol Transport | cholest-5-ene-3beta,7alpha,27-triol [endoplasmic reticulum] => cholest-5-ene-3beta,7alpha,27-triol [cytosol] | several | - | - | - Closed in the default model.
MAR01860: 27 Trihydroxy Cholesterol Transport | cholest-5-ene-3beta,7alpha,27-triol [cytosol] => cholest-5-ene-3beta,7alpha,27-triol [extracellular] | several | - | - | - Closed in the default model.
MAR02223: Transport Reaction | arachidonate [lysosome] => arachidonate [endoplasmic reticulum] | several | - | - | 11023036, 12739169, 12856180, 12883891, 1554704, 18021224, 4553030, 793184, 8725559, 8781017
MAR02224: Transport Reaction | palmitate [lysosome] => palmitate [endoplasmic reticulum] | several | - | - | 11023036, 12739169, 12856180, 12883891, 1554704, 18021224, 4553030, 793184, 8725559, 8781017 Closed in the default model.
MAR02272: Solute Carrier Family 27 (Fatty Acid Transporter), Member 5 Tcdb:4.C.1.1.5 Tcdb:4.C.1.1.8 | stearidonic acid [lysosome] => stearidonic acid [endoplasmic reticulum] | several | - | SLC27A5 | 11023036, 12739169, 12856180, 12883891, 1554704, 18021224, 4553030, 793184, 8725559, 8781017
MAR02273: Vesicular Transport | linoleate [lysosome] => linoleate [endoplasmic reticulum] | several | - | - | 11023036, 12739169, 12856180, 12883891, 1554704, 18021224, 4553030, 793184, 8725559, 8781017
MAR02275: Postulated Transport Reaction | choloyl-CoA [endoplasmic reticulum] => choloyl-CoA [cytosol] | several | - | - | 10884298, 6469982 Closed in the default model.
MAR01656 | choloyl-CoA [cytosol] <=> choloyl-CoA [peroxisome] | several | - | - | 10884298, 6469982
MAR07758 | choloyl-CoA [cytosol] + H+ [inner mitochondria] => choloyl-CoA [mitochondria] + H+ [mitochondria] | several | - | DBI | -
MAR02283: Postulated Transport Reaction | 25(R)DHCA-CoA [endoplasmic reticulum] + ATP [endoplasmic reticulum] + H2O [endoplasmic reticulum] => 25(R)DHCA-CoA [peroxisome] + ADP [endoplasmic reticulum] + H+ [endoplasmic reticulum] + Pi [endoplasmic reticulum] | several | - | - | 12543708, 17034878 Closed in the default model.
MAR02290: Vesicular Transport | ATP [peroxisome] + H2O [peroxisome] + taurocholate [peroxisome] => ADP [peroxisome] + H+ [peroxisome] + Pi [peroxisome] + taurocholate [extracellular] | several | - | - | 12663868, 14716480, 15209530, 15297262, 1599411, 17416343, 9068608 Closed in the default model.
MAR02298: Vesicular Transport | ATP [peroxisome] + H2O [peroxisome] + taurochenodeoxycholate [peroxisome] => ADP [peroxisome] + H+ [peroxisome] + Pi [peroxisome] + taurochenodeoxycholate [extracellular] | several | - | - | 15297262, 17416343 Closed in the default model.
MAR02316: Vesicular Transport | gamma-linolenate [lysosome] => gamma-linolenate [endoplasmic reticulum] | several | 3.1.1.13 | - | 11023036, 12739169, 12856180, 12883891, 1554704, 18021224, 4553030, 793184, 8725559, 8781017 Closed in the default model.
MAR02318: Vesicular Transport | oleate [lysosome] => oleate [endoplasmic reticulum] | several | 3.1.1.13 | - | 11023036, 12739169, 12856180, 12883891, 1554704, 18021224, 4553030, 793184, 8725559, 8781017 Closed in the default model.
MAR02320: Vesicular Transport | palmitolate [lysosome] => palmitolate [endoplasmic reticulum] | several | 3.1.1.13 | - | 11023036, 12739169, 12856180, 12883891, 1554704, 18021224, 4553030, 793184, 8725559, 8781017 Closed in the default model.
MAR02333: Vesicular Transport | linolenate [lysosome] => linolenate [endoplasmic reticulum] | several | - | - | 11023036, 12739169, 12856180, 12883891, 1554704, 18021224, 4553030, 793184, 8725559, 8781017 Closed in the default model.
MAR02335: Vesicular Transport | dihomo-gamma-linolenate [lysosome] => dihomo-gamma-linolenate [endoplasmic reticulum] | several | - | - | 11023036, 12739169, 12856180, 12883891, 1554704, 18021224, 4553030, 793184, 8725559, 8781017 Closed in the default model.
MAR02346: Free Diffusion | formaldehyde [extracellular] <=> formaldehyde [cytosol] | several | 4.2.1.1 | - | 10938543, 11493685, 12713833, 12747791, 14640555, 17259996, 17504134, 17826101, 7011879, 7672338
MAR08532 | formaldehyde [cytosol] => formaldehyde [mitochondria] | several | - | - | - Closed in the default model.